One subsystem of Path2Models BMID000000140506, a genome-scale metabolic model of Nakamurella multipartita (strain ATCC 700099 / DSM 44233 / JCM 9543 / Y-104): 11 reactions and 14 genes.
The model assigns no subsystems; reactions are grouped by the KEGG pathway of their KEGG reaction, so a group may be only a fragment of its pathway. Arrows are two-way because the pipeline did not curate directions.

reaction | equation | compartment | EC | gene rule | PMID
4-aminobutanal:NAD+ 1-oxidoreductase | H2O + 4-ammoniobutanal + NAD(+) ⇌ 2 H(+) + NADH(2-) + 4-aminobutanoate | intracellular | 1.2.1.-, 1.2.1.19, 1.2.1.3 | Namu_1779 or MetaCyc_GHQL_568_MONOMER | -
3-Oxopropanoate:NAD+ oxidoreductase (decarboxylating, CoA-acetylating) | CoA + 3-oxopropanoate + NAD(+) ⇌ NADH(2-) + CO(2) + acetyl-CoA(4-) | intracellular | 1.2.1.-, 1.2.1.18, 1.2.1.27 | Namu_4538 or MetaCyc_GHQL_4574_MONOMER | -
3-Oxopropanoate:NADP+ oxidoreductase (decarboxylating, CoA-acetylating) | CO(2) + acetyl-CoA(4-) + NADPH ⇌ CoA + 3-oxopropanoate + NADP(+) | intracellular | 1.2.1.-, 1.2.1.18 | Namu_4538 | -
beta-alanine:2-oxoglutarate aminotransferase | 3-oxopropanoate + L-glutamate ⇌ beta-alanine zwitterion + 2-oxoglutarate | intracellular | 2.6.1.19, 2.6.1.55 | Namu_4960 or MetaCyc_GHQL_4999_MONOMER | -
(R)-Pantoate:beta-alanine ligase (AMP-forming) | H(+) + diphosphate(3-) + AMP + (R)-pantothenate ⇌ beta-alanine zwitterion + ATP + (R)-pantoate | intracellular | 6.3.2.1 | Namu_2314 or MetaCyc_GHQL_2344_MONOMER | -
L-aspartate 1-carboxy-lyase (beta-alanine-forming) | H(+) + L-aspartate(1-) ⇌ CO(2) + beta-alanine zwitterion | intracellular | 4.1.1.11, 4.1.1.15 | Namu_5339 or Namu_4391 or MetaCyc_GHQL_4425_MONOMER | -
3-aminopropanal:NAD+ oxidoreductase | H2O + 3-ammoniopropanal + NAD(+) ⇌ 2 H(+) + NADH(2-) + beta-alanine zwitterion | intracellular | 1.2.1.-, 1.2.1.19, 1.2.1.3, 1.2.1.5, 1.2.1.8 | Namu_1779 | -
L-Alanine:3-oxopropanoate aminotransferase | 3-oxopropanoate + L-alanine zwitterion ⇌ beta-alanine zwitterion + pyruvate | intracellular | 2.6.1.18 | Namu_4960 | -
Propanoyl-CoA:(acceptor) 2,3-oxidoreductase | H(+) + propionyl-CoA(4-) + FAD ⇌ H(+) + FADH2 + acryloyl-CoA(4-) | intracellular | 1.3.8.7, 1.3.99.3 | Namu_2477 | -
3-Hydroxypropionyl-CoA hydro-lyase | H2O + acryloyl-CoA(4-) ⇌ 3-hydroxypropanoyl-CoA(4-) | intracellular | 4.2.1.116, 4.2.1.17 | Namu_0803 | -
primary-amine oxidase | H2O + propane-1,3-diamine + dioxygen ⇌ NH4(+) + hydrogen peroxide + 3-ammoniopropanal | intracellular | 1.4.3.21, 1.4.3.22, 1.4.3.6 | Namu_4963 | -

Genes: Namu_1779, MetaCyc_GHQL_568_MONOMER, Namu_2477, Namu_0803, Namu_4538, MetaCyc_GHQL_4574_MONOMER, Namu_4960, MetaCyc_GHQL_4999_MONOMER, Namu_2314, MetaCyc_GHQL_2344_MONOMER, Namu_5339, Namu_4391, MetaCyc_GHQL_4425_MONOMER, Namu_4963

Subsystem: beta-Alanine metabolism